One subsystem of Burkholderia pseudomallei K96243 SEED model (ModelSEED/ProjectNotebooks), a genome-scale metabolic model of Burkholderia pseudomallei K96243: 6 reactions and 6 genes.

reaction | equation | compartment | EC | gene rule | PMID
L-Arginine carboxy-lyase | L-Arginine + H+ => CO2 + Agmatine | cytosol | 4.1.1.19 | peg.3114 | -
Agmatine amidinohydrolase | H2O + Agmatine <=> Urea + Putrescine | cytosol | 3.5.3.11 | (peg.1570) or (peg.349) | -
S-Adenosylmethioninamine:putrescine 3-aminopropyltransferase | Putrescine + S-Adenosylmethioninamine <=> H+ + 5-Methylthioadenosine + Spermidine | cytosol | 2.5.1.16 | peg.5442 | -
Methylthioadenosine methylthioribohydrolase | H2O + 5-Methylthioadenosine <=> Adenine + 5-Methylthio-D-ribose | cytosol | 3.2.2.9 | peg.3743 | -
L-Ornithine carboxy-lyase | Ornithine + H+ => CO2 + Putrescine | cytosol | 4.1.1.17 | peg.3114 | -
N-Carbamoylputrescine amidohydrolase | H2O + 2 H+ + N-Carbamoylputrescine => CO2 + NH3 + Putrescine | cytosol | 3.5.1.53 | peg.2600 | -

Subsystem: Polyamine Metabolism